Reactions with no subsystem in Bacteroides uniformis ATCC 8492 (part 1 of 2)
Subsystem of . (ModelSEED/MicrobiomeNotebooks), a genome-scale metabolic model of Bacteroides uniformis ATCC 8492. It holds 268 reactions and 263 genes.

1. FACOAL160(ISO), EC 6.2.1.3
   ATP + CoA + fa6 -> PPi + AMP + fa6coa  (cytosol)
   Genes: DHPHOK_00360 or DHPHOK_03060 or DHPHOK_03885 or DHPHOK_12020 or DHPHOK_15675

2. isohexadecanoyl-lipoteichoic acid synthesis (n=24), linked, unsubstituted, EC 2.7.8.12
   24 CDPglycerol + Diglucosyl-1,2 diisohexadecanoylglycerol <-> 24 CMP + 24 H+ + Isohexadecanoyllipoteichoic acid (n=24), linked, unsubstituted  (cytosol)
   Genes: DHPHOK_15860

3. isohexadecanoyl-lipoteichoic acid synthesis (n=24), linked, N-acetylglucosamine substituted, EC 2.7.8.-
   24 UDP-N-acetylglucosamine + Isohexadecanoyllipoteichoic acid (n=24), linked, unsubstituted <-> 24 UDP + Isohexadecanoyllipoteichoic acid (n=24), linked, N-acetyl-D-glucosamine  (cytosol)
   Genes: DHPHOK_09280 or DHPHOK_12515 or DHPHOK_13520 or DHPHOK_14215

4. [Acyl-carrier-protein] acetyltransferase
   CoA + Myristoyl-ACP <-> Myristoyl-CoA + ACP  (cytosol)
   Genes: DHPHOK_15000

5. stearyl-ACP:[acyl-carrier-protein] transferase, EC 2.3.1.3
   CoA + H+ + Octodecanoyl-ACP <-> strcoa + ACP  (cytosol)
   Genes: DHPHOK_19125

6. acyl-[acyl-carrier-protein] synthetase  (n-C16:1), EC 6.2.1.20
   ATP + ACP + hexadecenoate -> PPi + AMP + 2 H+ + Hexadecenoyl-ACP  (cytosol)
   Genes: DHPHOK_03825 or DHPHOK_05700

7. laurate-[acyl-carrier-protein] ligase, EC 6.2.1.20
   ATP + ddca + ACP -> PPi + AMP + H+ + Dodecanoyl-ACP  (cytosol)
   Genes: DHPHOK_03825 or DHPHOK_05700

8. glycerol-3-phosphate acyltransferase (C12:0), EC 2.3.1.15
   Glycerol-3-phosphate + Dodecanoyl-ACP -> ACP + 1-dodecanoyl-sn-glycerol 3-phosphate  (cytosol)
   Genes: DHPHOK_03825 or DHPHOK_05700

9. acyl-[acyl-carrier-protein] synthetase  (n-C14:1), EC 6.2.1.20
   ATP + ACP + tetradecenoate -> PPi + AMP + 2 H+ + Tetradecenoyl-ACP  (cytosol)
   Genes: DHPHOK_03825 or DHPHOK_05700

10. glycerol-3-phosphate acyltransferase (C14:1), EC 2.3.1.15
   2 H+ + Glycerol-3-phosphate + Tetradecenoyl-ACP -> ACP + 1-tetradec-7-enoyl-sn-glycerol 3-phosphate  (cytosol)
   Genes: DHPHOK_03825 or DHPHOK_05700

11. GramNegativeBiomass
   0.0332 DNA + 0.6256 Protein + 0.2202 mRNA + 0.00548423 CoM + 0.00548423 5-O-({[(2S)-1-{[(1S)-1-carboxylato-4-{[(1S)-1-carboxylato-4-{[(1S)-1,3-dicarboxylatopropyl]amino}-4-oxobutyl]amino}-4-oxobutyl]amino}-1-oxopropan-2-yl]oxy}phosphinato)-1-deoxy-1-(8-hydroxy-2,4-dioxo-2H-pyrimido[4,5-b]quinolin-3-id-10(4H)-yl)-D-ribitol + 0.00548423 Calomide + 0.00548423 HTP + 0.00548423 Tetrahydrofolate + 0.00548423 Acetyl-CoA + 0.00548423 CoA + 0.00548423 NAD + 0.00548423 NADH + 0.00548423 NADP + 0.00548423 NADPH + 0.00548423 Succinyl-CoA + 0.00548423 methanofuran b + 0.00548423 Putrescine + 0.00548423 Spermidine + 0.00548423 ACP + 0.0106068 2,3-bis-O-geranylgeranyl-sn-glycero-1-phosphoethanolamine + 0.0106068 (2S)-2,3-bis{[(3R,7R,11R)-3,7,11,15-tetramethylhexadecyl]oxy}propyl (1S,2R,3S,4S,5R,6R)-2,3,4,6-tetrahydroxy-5-(phosphonatooxy)cyclohexyl phosphate + 0.0106068 2,3-O-diphytanyl-sn-glycero-1-phospho-myo-inositol + 0.0106068 2,3-O-phytanyl-sn-glycero-1-phosphoethanolamine + 0.0106068 (2S,8S,12E,16E,20E)-2-azaniumyl-13,17,21,25-tetramethyl-5-oxido-8-{[(2E,6E,10E)-3,7,11,15-tetramethylhexadeca-2,6,10,14-tetraen-1-yl]oxy}-4,6,10-trioxa-5-phosphahexacosa-12,16,20,24-tetraen-1-oate 5-oxide + 0.0106068 (2S,8S,13R,17R,21R)-2-azaniumyl-13,17,21,25-tetramethyl-5-oxido-8-{[(3R,7R,11R)-3,7,11,15-tetramethylhexadecyl]oxy}-4,6,10-trioxa-5-phosphahexacosan-1-oate 5-oxide + 0.00432681 UDP-glucose + 0.00432681 UDP-galactose + 0.00432681 UDP-N-acetyl-D-galactosamine + 0.00432681 UDPglucuronate + 40 ATP + 40 H2O -> 0.00548423 Dimethylbenzimidazole + 0.00548423 Cobinamide + 39.9945 ADP + 0.00548423 apo-ACP + 39.9945 Phosphate + 40 H+ + Biomass  (cytosol)

12. isohexadecanoyl-Phosphatidylglycerophosphate phosphohydrolase, EC 3.1.3.27
   H2O + Diisohexadecanoylphosphatidylglycerophosphate -> Phosphate + H+ + Diisohexadecanoylphosphatidylglycerol  (cytosol)
   Genes: DHPHOK_11020

13. aminopeptidase, EC 3.4.13.18
   H2O + gly-asp-L <-> Glycine + L-Aspartate  (cytosol)
   Genes: DHPHOK_06540 or DHPHOK_12685

14. Gly-Phe aminopeptidase, EC 3.4.11.2
   H2O + Gly-Phe <-> Glycine + L-Phenylalanine  (cytosol)
   Genes: DHPHOK_06540 or DHPHOK_12685

15. aminopeptidase, EC 3.4.13.18
   H2O + L-alanylglycine <-> Glycine + L-Alanine  (cytosol)
   Genes: DHPHOK_06540 or DHPHOK_12685

16. Gly-Try aminopeptidase, EC 3.4.11.2
   H2O + Gly-Tyr <-> Glycine + L-Tyrosine  (cytosol)
   Genes: DHPHOK_06540 or DHPHOK_12685

17. aminopeptidase, EC 3.4.13.18
   H2O + Gly-Gln <-> Glycine + L-Glutamine  (cytosol)
   Genes: DHPHOK_06540 or DHPHOK_12685

18. Gly-Cys aminopeptidase, EC 3.4.11.2
   H2O + Gly-Cys <-> Glycine + L-Cysteine  (cytosol)
   Genes: DHPHOK_06540 or DHPHOK_12685

19. methionyl aminopeptidase
   H2O + gly-glu-L <-> L-Glutamate + Glycine  (cytosol)
   Genes: DHPHOK_06540 or DHPHOK_12685

20. 10-Formyltetrahydrofolate:L-glutamate ligase (ADP-forming), EC 6.3.2.12, 6.3.2.17
   ATP + L-Glutamate + 10-Formyltetrahydrofolate -> ADP + Phosphate + H+ + 10-Formyl-THF-L-glutamate  (cytosol)
   Genes: DHPHOK_17010 and DHPHOK_17010

21. Protein synthesis (B. subtilis)
   0.760143 L-Alanine + 27.7021 H2O + 35.617 ATP + 0.437749 L-Arginine + 0.356744 L-Asparagine + 0.356744 L-Aspartate + 0.135503 L-Cysteine + 0.38947 L-Glutamine + 0.38947 L-Glutamate + 0.9066 Glycine + 0.140237 L-Histidine + 0.429905 L-Isoleucine + 0.666697 L-Leucine + 0.507799 L-Lysine + 0.227461 L-Methionine + 0.274117 L-Phenylalanine + 0.327128 L-Proline + 0.319284 L-Serine + 0.375405 L-Threonine + 0.0841142 L-Tryptophan + 0.204066 L-Tyrosine + 0.626262 L-Valine -> Protein + 35.617 ADP + 35.617 Phosphate + 35.617 H+  (cytosol)
   Genes: DHPHOK_06470 and DHPHOK_01860 and DHPHOK_08980 and DHPHOK_06505 and DHPHOK_06420 and DHPHOK_06500 and DHPHOK_16225 and DHPHOK_06395 and DHPHOK_06440 and DHPHOK_01690 and DHPHOK_06480 and DHPHOK_06460 and DHPHOK_01755 and DHPHOK_04525 and DHPHOK_06465 and DHPHOK_06520 and DHPHOK_02225 and DHPHOK_06335 and DHPHOK_19215 and DHPHOK_03860 and DHPHOK_18030 and DHPHOK_06495 and DHPHOK_06445 and DHPHOK_18470 and DHPHOK_06510 and DHPHOK_01695 and DHPHOK_11585 and DHPHOK_06415 and DHPHOK_06455 and DHPHOK_15555 and DHPHOK_02495 and DHPHOK_06560 and DHPHOK_00650 and DHPHOK_12530 and DHPHOK_11570 and DHPHOK_06450 and DHPHOK_11580 and DHPHOK_07755 and DHPHOK_06575 and DHPHOK_00380 and DHPHOK_17410 and DHPHOK_06515 and DHPHOK_06490 and DHPHOK_10935 and DHPHOK_08985 and DHPHOK_08975 and DHPHOK_04890 and DHPHOK_06485 and DHPHOK_05665 and DHPHOK_06530 and DHPHOK_00390 and DHPHOK_06550 and DHPHOK_06380 and DHPHOK_15550 and DHPHOK_04055 and DHPHOK_06555 and DHPHOK_15065 and DHPHOK_15305 and DHPHOK_06430 and DHPHOK_06385 and DHPHOK_03685 and DHPHOK_06475 and DHPHOK_06390 and DHPHOK_06435 and DHPHOK_10190 and DHPHOK_06525 and DHPHOK_09775 and DHPHOK_03205 and DHPHOK_01700 and DHPHOK_06565 and DHPHOK_01710 and DHPHOK_00385 and DHPHOK_06315

22. methionyl aminopeptidase
   H2O + ala-L-glu-L <-> L-Glutamate + L-Alanine  (cytosol)
   Genes: DHPHOK_06540 or DHPHOK_12685

23. methionyl aminopeptidase
   H2O + ala-L-Thr-L <-> L-Alanine + L-Threonine  (cytosol)
   Genes: DHPHOK_06540 or DHPHOK_12685

24. aminopeptidase, EC 3.4.13.18
   H2O + ala-L-asp-L <-> L-Alanine + L-Aspartate  (cytosol)
   Genes: DHPHOK_06540 or DHPHOK_12685

25. aminopeptidase, EC 3.4.13.18
   H2O + Ala-His <-> L-Alanine + L-Histidine  (cytosol)
   Genes: DHPHOK_06540 or DHPHOK_12685

26. methionyl aminopeptidase
   H2O + H+ + met-L-ala-L <-> L-Alanine + L-Methionine  (cytosol)
   Genes: DHPHOK_06540 or DHPHOK_12685

27. L-methionine:thioredoxin-disulfide S-oxidoreductase [L-methionine (R)-S-oxide-forming], EC 1.8.4.14
   H2O + L-Methionine + trdox <-> trdrd + L-Methionine (R)-S-oxide  (cytosol)
   Genes: DHPHOK_08705

28. O3-acetyl-L-serine:thiosulfate 2-amino-2-carboxyethyltransferase (reducing, L-cysteine-forming), EC 2.5.1.47, 2.5.1.49
   H2S2O3 + O-Acetyl-L-serine + trdrd -> Acetate + H+ + Sulfite + L-Cysteine + trdox  (cytosol)
   Genes: DHPHOK_04355 or DHPHOK_09720

29. 7-mercaptoheptanoate synthase
   7-oxoheptanoic acid + NADH + H+ + L-Cysteine -> 7-mercaptoheptanoic acid + NAD + L-Serine  (cytosol)

30. isohexadecanoyl-CDPdiacylglycerol-serine O-phosphatidyltransferase, EC 2.7.8.8
   L-Serine + CDP-1,2-diisohexadecanoylglycerol -> CMP + 2 H+ + Diisohexadecanoylphosphatidylserine  (cytosol)
   Genes: DHPHOK_07495

31. isohexadecanoyl-phosphatidylserine decarboxylase, EC 4.1.1.65
   2 H+ + Diisohexadecanoylphosphatidylserine -> CO2 + Diisohexadecanoylphosphatidylethanolamine  (cytosol)
   Genes: DHPHOK_07500

32. isotetradecanoyl-CDPdiacylglycerol-serine O-phosphatidyltransferase, EC 2.7.8.8
   L-Serine + CDP-1,2-diisotetradecanoylglycerol -> CMP + 2 H+ + Diisotetradecanoylphosphatidylserine  (cytosol)
   Genes: DHPHOK_07495

33. isotetradecanoyl-phosphatidylserine decarboxylase, EC 4.1.1.65
   2 H+ + Diisotetradecanoylphosphatidylserine -> CO2 + Diisotetradecanoylphosphatidylethanolamine  (cytosol)
   Genes: DHPHOK_07500

34. Phosphatidylserine syntase (n-C14:0), EC 2.7.8.8
   L-Serine + CDP-1,2-ditetradecanoylglycerol -> CMP + 2 H+ + phosphatidylserine ditetradecanoyl  (cytosol)
   Genes: DHPHOK_07495

35. Phosphatidylserine decarboxylase (n-C14:0), EC 4.1.1.65
   2 H+ + phosphatidylserine ditetradecanoyl -> CO2 + phosphatidylethanolamine ditetradecanoyl  (cytosol)
   Genes: DHPHOK_07500

36. Phosphatidylserine syntase (n-C16:1), EC 2.7.8.8
   L-Serine + CDP-1,2-dihexadec-9-enoylglycerol -> CMP + 2 H+ + phosphatidylserine dihexadec-9-enoyl  (cytosol)
   Genes: DHPHOK_07495

37. Phosphatidylserine decarboxylase (n-C16:1), EC 4.1.1.65
   2 H+ + phosphatidylserine dihexadec-9-enoyl -> CO2 + phosphatidylethanolamine dihexadec-9enoyl  (cytosol)
   Genes: DHPHOK_07500

38. anteisopentadecanoyl-CDPdiacylglycerol-serine O-phosphatidyltransferase, EC 2.7.8.8
   L-Serine + CDP-1,2-dianteisopentadecanoylglycerol -> CMP + 2 H+ + Dianteisopentadecanoylphosphatidylserine  (cytosol)
   Genes: DHPHOK_07495

39. anteisopentadecanoyl-phosphatidylserine decarboxylase, EC 4.1.1.65
   2 H+ + Dianteisopentadecanoylphosphatidylserine -> CO2 + Dianteisopentadecanoylphosphatidylethanolamine  (cytosol)
   Genes: DHPHOK_07500

40. anteisoheptadecanoyl-CDPdiacylglycerol-serine O-phosphatidyltransferase, EC 2.7.8.8
   L-Serine + CDP-1,2-dianteisoheptadecanoylglycerol -> CMP + 2 H+ + Dianteisoheptadecanoylphosphatidylserine  (cytosol)
   Genes: DHPHOK_07495

41. anteisoheptadecanoyl-phosphatidylserine decarboxylase, EC 4.1.1.65
   2 H+ + Dianteisoheptadecanoylphosphatidylserine -> CO2 + Dianteisoheptadecanoylphosphatidylethanolamine  (cytosol)
   Genes: DHPHOK_07500

42. Phosphatidylserine syntase (n-C18:0), EC 2.7.8.8
   L-Serine + CDP-1,2-dioctadecanoylglycerol -> CMP + 2 H+ + phosphatidylserine dioctadecanoyl  (cytosol)
   Genes: DHPHOK_07495

43. Phosphatidylserine decarboxylase (n-C18:0), EC 4.1.1.65
   2 H+ + phosphatidylserine dioctadecanoyl -> CO2 + phosphatidylethanolamine dioctadecanoyl  (cytosol)
   Genes: DHPHOK_07500

44. Phosphatidylserine syntase (n-C12:0), EC 2.7.8.8
   L-Serine + CDP-1,2-didodecanoylglycerol -> CMP + 2 H+ + phosphatidylserine didodecanoyl  (cytosol)
   Genes: DHPHOK_07495

45. Phosphatidylserine decarboxylase (n-C12:0), EC 4.1.1.65
   2 H+ + phosphatidylserine didodecanoyl -> CO2 + phosphatidylethanolamine didodecanoyl  (cytosol)
   Genes: DHPHOK_07500

46. isopentadecanoyl-CDPdiacylglycerol-serine O-phosphatidyltransferase, EC 2.7.8.8
   L-Serine + CDP-1,2-diisopentadecanoylglycerol -> CMP + 2 H+ + Diisopentadecanoylphosphatidylserine  (cytosol)
   Genes: DHPHOK_07495

47. isopentadecanoyl-phosphatidylserine decarboxylase, EC 4.1.1.65
   2 H+ + Diisopentadecanoylphosphatidylserine -> CO2 + Diisopentadecanoylphosphatidylethanolamine  (cytosol)
   Genes: DHPHOK_07500

48. isoheptadecanoyl-CDPdiacylglycerol-serine O-phosphatidyltransferase, EC 2.7.8.8
   L-Serine + CDP-1,2-diisoheptadecanoylglycerol -> CMP + 2 H+ + Diisoheptadecanoylphosphatidylserine  (cytosol)
   Genes: DHPHOK_07495

49. isoheptadecanoyl-phosphatidylserine decarboxylase, EC 4.1.1.65
   2 H+ + Diisoheptadecanoylphosphatidylserine -> CO2 + Diisoheptadecanoylphosphatidylethanolamine  (cytosol)
   Genes: DHPHOK_07500

50. Phosphatidylserine syntase (n-C18:1), EC 2.7.8.8
   L-Serine + CDP-1,2-dioctadec-11-enoylglycerol -> CMP + 2 H+ + phosphatidylserine dioctadec-11-enoyl  (cytosol)
   Genes: DHPHOK_07495

51. Phosphatidylserine decarboxylase (n-C18:1), EC 4.1.1.65
   2 H+ + phosphatidylserine dioctadec-11-enoyl -> CO2 + phosphatidylethanolamine dioctadec-11-enoyl  (cytosol)
   Genes: DHPHOK_07500

52. Glycerophosphodiester phosphodiesterase (Glycerophosphoserine), EC 3.1.4.46
   H2O + Glycerophosphoserine <-> L-Serine + H+ + Glycerol-3-phosphate  (cytosol)
   Genes: DHPHOK_04300 or DHPHOK_15970

53. Phosphatidylserine syntase (n-C14:1), EC 2.7.8.8
   L-Serine + CDP-1,2-ditetradec-7-enoylglycerol -> CMP + 2 H+ + phosphatidylserine ditetradec-7-enoyl  (cytosol)
   Genes: DHPHOK_07495

54. Phosphatidylserine decarboxylase (n-C14:1), EC 4.1.1.65
   2 H+ + phosphatidylserine ditetradec-7-enoyl -> CO2 + phosphatidylethanolamine ditetradec-7-enoyl  (cytosol)
   Genes: DHPHOK_07500

55. Phosphatidylserine syntase (n-C16:0), EC 2.7.8.8
   L-Serine + CDP-1,2-dihexadecanoylglycerol -> CMP + 2 H+ + phosphatidylserine dihexadecanoyl  (cytosol)
   Genes: DHPHOK_07495

56. Phosphatidylserine decarboxylase (n-C16:0), EC 4.1.1.65
   2 H+ + phosphatidylserine dihexadecanoyl -> CO2 + phosphatidylethanolamine dihexadecanoyl  (cytosol)
   Genes: DHPHOK_07500

57. glycerol-3-phosphate acyltransferase (C16:0), EC 2.3.1.15
   2 H+ + Glycerol-3-phosphate + Palmitoyl-ACP -> ACP + 1-hexadecanoyl-sn-glycerol 3-phosphate  (cytosol)
   Genes: DHPHOK_03825 or DHPHOK_05700

58. peptide-methionine:thioredoxin-disulfide S-oxidoreductase, EC 1.8.4.12
   H2O + trdox + Peptide-L-methionine <-> trdrd + Peptide-L-methionine (R)-S-oxide  (cytosol)
   Genes: DHPHOK_19260

59. hydrogen peroxide reductase (thioredoxin), EC 1.11.1.-
   H2O2 + trdrd -> 2 H2O + trdox  (cytosol)
   Genes: DHPHOK_17935

60. aminopeptidase, EC 3.4.13.18
   H2O + Gly-Met <-> Glycine + L-Methionine  (cytosol)
   Genes: DHPHOK_06540 or DHPHOK_12685

61. Gly-Leu aminopeptidase, EC 3.4.11.2
   H2O + Gly-Leu <-> Glycine + L-Leucine  (cytosol)
   Genes: DHPHOK_06540 or DHPHOK_12685

62. methionyl aminopeptidase
   H2O + gly-asn-L <-> Glycine + L-Asparagine  (cytosol)
   Genes: DHPHOK_06540 or DHPHOK_12685

63. Sulfate adenyltransferase
   H2O + ATP + GTP + Sulfate -> Phosphate + PPi + GDP + H+ + APS  (cytosol)
   Genes: DHPHOK_11490 and DHPHOK_11485

64. succinate dehyrdogenase
   FADH2 + Ubiquinone-8 -> FAD + H+ + Ubiquinol-8  (cytosol)
   Genes: DHPHOK_04275 and DHPHOK_04270

65. 1-tetradecanoyl-sn-glycerol 3-phosphate O-acyltransferase (n-C14:0), EC 2.3.1.51
   H+ + Myristoyl-ACP + 1-tetradecanoyl-sn-glycerol 3-phosphate -> ACP + 1,2-ditetradecanoyl-sn-glycerol 3-phosphate  (cytosol)
   Genes: DHPHOK_11155

66. CDP-diacylglycerol synthetase (n-C14:0), EC 2.7.7.41
   CTP + 1,2-ditetradecanoyl-sn-glycerol 3-phosphate -> PPi + H+ + CDP-1,2-ditetradecanoylglycerol  (cytosol)
   Genes: DHPHOK_07820

67. Lactose galactohydrolase, EC 3.2.1.108, 3.2.1.23
   H2O + LACT <-> D-Glucose + Galactose  (cytosol)
   Genes: DHPHOK_00425 or DHPHOK_00480 or DHPHOK_01245 or DHPHOK_01250 or DHPHOK_01255 or DHPHOK_01590 or DHPHOK_02175 or DHPHOK_02855 or DHPHOK_02890 or DHPHOK_02895 or DHPHOK_02900 or DHPHOK_03320 or DHPHOK_03335 or DHPHOK_03575 or DHPHOK_05115 or DHPHOK_05280 or DHPHOK_05580 or DHPHOK_06230 or DHPHOK_07455 or DHPHOK_10100 or DHPHOK_13540 or DHPHOK_17565 or DHPHOK_17605

68. D-glucose aldose-ketose-isomerase, EC 5.3.1.5
   D-Glucose <-> D-Fructose  (cytosol)
   Genes: DHPHOK_15015

69. ATP:D-fructose 6-phosphotransferase, EC 2.7.1.1, 2.7.1.4
   ATP + D-Fructose -> ADP + H+ + D-fructose-6-phosphate  (cytosol)
   Genes: DHPHOK_05465 or DHPHOK_09915

70. D-mannose-6-phosphate aldose-ketose-isomerase, EC 5.3.1.8
   D-mannose-6-phosphate <-> D-fructose-6-phosphate  (cytosol)
   Genes: DHPHOK_08735 or DHPHOK_11435 or DHPHOK_08735 or DHPHOK_11435

71. D-glucose-6-phosphate aldose-ketose-isomerase, EC 5.3.1.9
   D-glucose-6-phosphate <-> D-fructose-6-phosphate  (cytosol)
   Genes: DHPHOK_08725 or DHPHOK_08740 or DHPHOK_19225 or DHPHOK_08725 or DHPHOK_08740

72. beta-glucosidase (methyl-alpha-D-glucoside), EC 3.2.1.21
   H2O + alpha-Methyl-D-glucoside <-> D-Glucose + Methanol  (cytosol)
   Genes: DHPHOK_01260 or DHPHOK_01545 or DHPHOK_02785 or DHPHOK_02970 or DHPHOK_02985 or DHPHOK_03525 or DHPHOK_03535 or DHPHOK_03580 or DHPHOK_03770 or DHPHOK_03775 or DHPHOK_03785 or DHPHOK_05180 or DHPHOK_05500 or DHPHOK_05990 or DHPHOK_06010 or DHPHOK_06015 or DHPHOK_06235 or DHPHOK_08335 or DHPHOK_08775 or DHPHOK_10870 or DHPHOK_17680 or DHPHOK_17685 or DHPHOK_18305

73. beta-glucosidase, EC 3.2.1.21
   H2O + beta-Methylglucoside <-> D-Glucose + Methanol  (cytosol)
   Genes: DHPHOK_01260 or DHPHOK_01545 or DHPHOK_02785 or DHPHOK_02970 or DHPHOK_02985 or DHPHOK_03525 or DHPHOK_03535 or DHPHOK_03580 or DHPHOK_03770 or DHPHOK_03775 or DHPHOK_03785 or DHPHOK_05180 or DHPHOK_05500 or DHPHOK_05990 or DHPHOK_06010 or DHPHOK_06015 or DHPHOK_06235 or DHPHOK_08335 or DHPHOK_08775 or DHPHOK_10870 or DHPHOK_17680 or DHPHOK_17685 or DHPHOK_18305

74. Amylomaltase (maltohexaose), EC 2.4.1.25
   Maltose + Maltohexaose <-> D-Glucose + Maltoheptaose  (cytosol)
   Genes: DHPHOK_00020

75. diacylglycerol kinase (n-C14:1), EC 2.7.1.107
   ATP + 1,2-Diacyl-sn-glycerol ditetradec-7-enoyl -> ADP + 1,2-ditetradec-7-enoyl-sn-glycerol 3-phosphate  (cytosol)
   Genes: DHPHOK_15605

76. CDP-diacylglycerol synthetase (n-C14:1), EC 2.7.7.41
   CTP + 1,2-ditetradec-7-enoyl-sn-glycerol 3-phosphate -> PPi + H+ + CDP-1,2-ditetradec-7-enoylglycerol  (cytosol)
   Genes: DHPHOK_07820

77. anteisoheptadecanoyl-Diacylglycerol kinase, EC 2.7.1.107
   ATP + 1,2-Dianteisoheptadecanoyl-sn-glycerol <-> ADP + 1,2-dianteisoheptadecanoyl-sn-glycerol 3-phosphate  (cytosol)
   Genes: DHPHOK_15605

78. anteisoheptadecanoyl-phosphatidate cytidylyltransferase, EC 2.7.7.41
   CTP + 1,2-dianteisoheptadecanoyl-sn-glycerol 3-phosphate -> PPi + H+ + CDP-1,2-dianteisoheptadecanoylglycerol  (cytosol)
   Genes: DHPHOK_07820

79. 6-methyl-trans-oct-2-enoyl-ACP:NAD+ oxidoreductase (A-specific), EC 1.3.1.0
   NADH + H+ + 6-methyl-trans-oct-2-enoyl-ACP -> NAD + 6-methyl-octanoyl-ACP  (cytosol)
   Genes: DHPHOK_08090

80. Glycerophosphodiester phosphodiesterase (Glycerophosphoglycerol), EC 3.1.4.46
   H2O + Glycerophosphoglycerol -> H+ + Glycerol-3-phosphate + Glycerol  (cytosol)
   Genes: DHPHOK_04300 or DHPHOK_15970

81. 12-methyl-trans-tetra-dec-2-enoyl-ACP:NAD+ oxidoreductase (A-specific), EC 1.3.1.0
   NADH + H+ + 12-methyl-trans-tetra-dec-2-enoyl-ACP -> NAD + 12-methyl-tetra-decanoyl-ACP  (cytosol)
   Genes: DHPHOK_08090

82. 13-methyl-3-oxo-tetra-decanoyl-ACP:NADP+ oxidoreductase, EC 1.1.1.0
   NADPH + H+ + 13-methyl-3-oxo-tetra-decanoyl-ACP <-> NADP + 13-methyl-3-hydroxy-tetra-decanoyl-ACP  (cytosol)
   Genes: DHPHOK_06835

83. ATP:L-selenomethione S-adenosyltransferase, EC 2.5.1.6
   H2O + ATP + Selenomethionine -> Phosphate + PPi + H+ + Se-Adenosylselenomethionine  (cytosol)
   Genes: DHPHOK_04665

84. 8-methyl-3-oxo-nonanoyl-ACP:NADP+ oxidoreductase, EC 1.1.1.0
   NADPH + H+ + 8-methyl-3-oxo-nonanoyl-ACP <-> NADP + 8-methyl-3-hydroxy-nonanoyl-ACP  (cytosol)
   Genes: DHPHOK_06835

85. NAD kinase (dTTP), EC 2.7.1.23
   NAD + TTP -> NADP + H+ + dTDP  (cytosol)
   Genes: DHPHOK_00855

86. methionyl aminopeptidase
   H2O + gly-pro-L -> Glycine + L-Proline  (cytosol)
   Genes: DHPHOK_06540 or DHPHOK_12685

87. phosphatidylglycerol phosphate phosphatase (n-C16:1), EC 3.1.3.27
   H2O + Phosphatidylglycerophosphate dihexadec-9-enoyl -> Phosphate + H+ + Phosphatidylglycerol dihexadec-9-enoyl  (cytosol)
   Genes: DHPHOK_11020

88. FACOAL150(anteiso), EC 6.2.1.3
   ATP + CoA + fa4 -> PPi + AMP + fa4coa  (cytosol)
   Genes: DHPHOK_00360 or DHPHOK_03060 or DHPHOK_03885 or DHPHOK_12020 or DHPHOK_15675

89. UDP-N-acetyl-D-mannosaminuronic acid transferase
   Undecaprenyl diphospho N-acetyl-glucosamine + UDP-N-acetyl-D-mannosaminouronate <-> UDP + Undecaprenyl-diphospho-N-acetylglucosamine-N-acetylmannosaminuronate  (cytosol)
   Genes: DHPHOK_09360

90. N-Acetyl-D-glucosamine(anhydrous)N-Acetylmuramyl-tetrapeptide beta -1,4-N-acetylglucosaminidase
   H2O + N-Acetyl-D-glucosamine(anhydrous)N-Acetylmuramyl-tetrapeptide <-> N-Acetyl-D-glucosamine + 1,6-anhydrous-N-Acetylmuramyl-tetrapeptide  (cytosol)
   Genes: DHPHOK_02205 or DHPHOK_02210 or DHPHOK_18685

91. anhydrous-N-Acetylmuramyl-tetrapeptide amidase
   H2O + 1,6-anhydrous-N-Acetylmuramyl-tetrapeptide <-> L-alanine-D-glutamate-meso-2,6-diaminoheptanedioate-D-alanine + 1,6-anhydrous-N-Acetylmuramate  (cytosol)
   Genes: DHPHOK_04630 or DHPHOK_11920 or DHPHOK_13385 or DHPHOK_16145 or DHPHOK_16360 or DHPHOK_16520 or DHPHOK_18675 or DHPHOK_19340

92. N-Acetyl-D-glucosamine(anhydrous)N-Acetylmuramyl-tetrapeptide amidase
   H2O + N-Acetyl-D-glucosamine(anhydrous)N-Acetylmuramyl-tetrapeptide <-> L-alanine-D-glutamate-meso-2,6-diaminoheptanedioate-D-alanine + N-Acetyl-D-glucosamine(anhydrous)N-Acetylmuramic acid  (cytosol)
   Genes: DHPHOK_04630 or DHPHOK_11920 or DHPHOK_13385 or DHPHOK_16145 or DHPHOK_16360 or DHPHOK_16520 or DHPHOK_18675 or DHPHOK_19340

93. N-Acetyl-D-glucosamine(anhydrous)N-Acetylmuramyl-tripeptide amidase
   H2O + N-Acetyl-D-glucosamine(anhydrous)N-Acetylmuramyl-tripeptide <-> L-alanine-D-glutamate-meso-2,6-diaminoheptanedioate + N-Acetyl-D-glucosamine(anhydrous)N-Acetylmuramic acid  (cytosol)
   Genes: DHPHOK_04630 or DHPHOK_11920 or DHPHOK_13385 or DHPHOK_16145 or DHPHOK_16360 or DHPHOK_16520 or DHPHOK_18675 or DHPHOK_19340

94. anhydrous-N-Acetylmuramyl-tripeptide amidase
   H2O + 1,6-anhydrous-N-Acetylmuramyl-tripeptide <-> L-alanine-D-glutamate-meso-2,6-diaminoheptanedioate + 1,6-anhydrous-N-Acetylmuramate  (cytosol)
   Genes: DHPHOK_04630 or DHPHOK_11920 or DHPHOK_13385 or DHPHOK_16145 or DHPHOK_16360 or DHPHOK_16520 or DHPHOK_18675 or DHPHOK_19340

95. 1,6-anhydrous-N-Acetylmuramate kinase
   H2O + ATP + 1,6-anhydrous-N-Acetylmuramate -> ADP + MurNAc 6-phosphate  (cytosol)
   Genes: DHPHOK_19170 or DHPHOK_19170

96. isopentadecanoyl-Diacylglycerol kinase, EC 2.7.1.107
   ATP + 1,2-Diisopentadecanoyl-sn-glycerol <-> ADP + 1,2-diisopentadecanoyl-sn-glycerol 3-phosphate  (cytosol)
   Genes: DHPHOK_15605

97. isopentadecanoyl-phosphatidate cytidylyltransferase, EC 2.7.7.41
   CTP + 1,2-diisopentadecanoyl-sn-glycerol 3-phosphate -> PPi + H+ + CDP-1,2-diisopentadecanoylglycerol  (cytosol)
   Genes: DHPHOK_07820

98. 8-methyl-trans-dec-2-enoyl-ACP:NAD+ oxidoreductase (A-specific), EC 1.3.1.0
   NADH + H+ + 8-methyl-trans-dec-2-enoyl-ACP -> NAD + 8-methyl-decanoyl-ACP  (cytosol)
   Genes: DHPHOK_08090

99. diacylglycerol kinase (n-C18:1), EC 2.7.1.107
   ATP + 1,2-Diacyl-sn-glycerol dioctadec-11-enoyl <-> ADP + 1,2-dioctadec-11-enoyl-sn-glycerol 3-phosphate  (cytosol)
   Genes: DHPHOK_15605

100. CDP-diacylglycerol synthetase (n-C18:1), EC 2.7.7.41
   CTP + 1,2-dioctadec-11-enoyl-sn-glycerol 3-phosphate -> PPi + H+ + CDP-1,2-dioctadec-11-enoylglycerol  (cytosol)
   Genes: DHPHOK_07820

101. diacylglycerol kinase (n-C16:0), EC 2.7.1.107
   ATP + 1,2-Diacyl-sn-glycerol dihexadecanoyl -> ADP + 1,2-dihexadecanoyl-sn-glycerol 3-phosphate  (cytosol)
   Genes: DHPHOK_15605

102. CDP-diacylglycerol synthetase (n-C16:0), EC 2.7.7.41
   CTP + 1,2-dihexadecanoyl-sn-glycerol 3-phosphate -> PPi + H+ + CDP-1,2-dihexadecanoylglycerol  (cytosol)
   Genes: DHPHOK_07820

103. 14-methyl-trans-pentadec-2-enoyl-ACP:NAD+ oxidoreductase (A-specific), EC 1.3.1.0
   NADH + H+ + 14-methyl-trans-pentadec-2-enoyl-ACP -> NAD + 14-methyl-pentadecanoyl-ACP  (cytosol)
   Genes: DHPHOK_08090

104. 4-methyl-3-oxo-pentanoyl-ACP:NADP+ oxidoreductase, EC 1.1.1.0
   NADPH + H+ + 4-methyl-3-oxo-pentanoyl-ACP <-> NADP + 4-methyl-3-hydroxy-pentanoyl-ACP  (cytosol)
   Genes: DHPHOK_06835

105. 13-methyl-trans-tetra-dec-2-enoyl-ACP:NAD+ oxidoreductase (A-specific), EC 1.3.1.0
   NADH + H+ + 13-methyl-trans-tetra-dec-2-enoyl-ACP -> NAD + 13-methyl-tetra-decanoyl-ACP  (cytosol)
   Genes: DHPHOK_08090

106. 10-methyl-3-oxo-undecanoyl-ACP:NADP+ oxidoreductase, EC 1.1.1.0
   NADPH + H+ + 10-methyl-3-oxo-undecanoyl-ACP <-> NADP + 10-methyl-3-hydroxy-undecanoyl-ACP  (cytosol)
   Genes: DHPHOK_06835

107. 5-methyl-3-oxo-hexanoyl-ACP:NADP+ oxidoreductase, EC 1.1.1.0
   NADPH + H+ + 5-methyl-3-oxo-hexanoyl-ACP <-> NADP + 5-methyl-3-hydroxy-hexanoyl-ACP  (cytosol)
   Genes: DHPHOK_06835

108. 5-methyl-3-hydroxy-hexanoyl-ACP hydro-lyase, EC 4.2.1.0
   5-methyl-3-hydroxy-hexanoyl-ACP <-> H2O + 5-methyl-trans-hex-2-enoyl-ACP  (cytosol)
   Genes: DHPHOK_08575

109. 5-methyl-trans-hex-2-enoyl-ACP:NAD+ oxidoreductase (A-specific), EC 1.3.1.0
   NADH + H+ + 5-methyl-trans-hex-2-enoyl-ACP -> NAD + 5-methyl-hexanoyl-ACP  (cytosol)
   Genes: DHPHOK_08090

110. isoheptadecanoyl-lipoteichoic acid synthesis (n=24), linked, unsubstituted, EC 2.7.8.12
   24 CDPglycerol + Diglucosyl-1,2 diisoheptadecanoylglycerol <-> 24 CMP + 24 H+ + Isoheptadecanoyllipoteichoic acid (n=24), linked, unsubstituted  (cytosol)
   Genes: DHPHOK_15860

111. Undecaprenyl-diphospho-N-acetylmuramoyl-(N-acetylglucosamine)-, EC 6.3.1.2
   ATP + NH3 + Undecaprenyl-diphospho-N-acetylmuramoyl-(N-acetylglucosamine)-L-alanyl-D-glutamyl-L-lysyl-D-alanyl-D-alanine -> ADP + Phosphate + H+ + Undecaprenyl-diphospho-N-acetylmuramoyl-(N-acetylglucosamine)-L-alanyl-D-glutaminyl-L-lysyl-D-alanyl-D-alanine  (cytosol)
   Genes: DHPHOK_17455

112. myo-Inositol-1-phosphate synthase
   Inositol 1-phosphate <-> D-glucose-6-phosphate  (cytosol)
   Genes: DHPHOK_11015

113. 10-methyl-trans-undec-2-enoyl-ACP:NAD+ oxidoreductase (A-specific), EC 1.3.1.0
   NADH + H+ + 10-methyl-trans-undec-2-enoyl-ACP -> NAD + 10-methyl-undecanoyl-ACP  (cytosol)
   Genes: DHPHOK_08090

114. 6-methyl-trans-hept-2-enoyl-ACP:NAD+ oxidoreductase (A-specific), EC 1.3.1.0
   NADH + H+ + 6-methyl-trans-hept-2-enoyl-ACP -> NAD + 6-methyl-heptanoyl-ACP  (cytosol)
   Genes: DHPHOK_08090

115. stearoyl-lipoteichoic acid synthesis (n=24), linked, unsubstituted, EC 2.7.8.12
   24 CDPglycerol + Diglucosyl-1,2 distearoylglycerol <-> 24 CMP + 24 H+ + Stearoyllipoteichoic acid (n=24), linked, unsubstituted  (cytosol)
   Genes: DHPHOK_15860

116. stearoyl-lipoteichoic acid synthesis (n=24), linked, N-acetylglucosamine substituted, EC 2.7.8.-
   24 UDP-N-acetylglucosamine + Stearoyllipoteichoic acid (n=24), linked, unsubstituted <-> 24 UDP + Stearoyllipoteichoic acid (n=24), linked, N-acetyl-D-glucosamine  (cytosol)
   Genes: DHPHOK_09280 or DHPHOK_12515 or DHPHOK_13520 or DHPHOK_14215

117. guanylate kinase (GMP:dATP)
   H+ + dATP + GMP <-> GDP + dADP  (cytosol)
   Genes: DHPHOK_18720

118. 3-hydroxyacyl-[acyl-carrier-protein] dehydratase (n-C12:1), EC 4.2.1.61
   (R)-3-hydroxy-cis-dodec-5-enoyl-[acyl-carrier protein] <-> H2O + trans-3-cis-5-dodecenoyl-[acyl-carrier protein]  (cytosol)
   Genes: DHPHOK_08575

119. murein D,D-carboxypeptidase (murein5p4p) (periplasm), EC 3.4.16.4
   H2O + two linked disacharide pentapeptide and tetrapeptide murein units (uncrosslinked, middle of chain) <-> D-Alanine + two linked disacharide tetrapeptide murein units (uncrosslinked, middle of chain)  (cytosol)
   Genes: DHPHOK_04745

120. UDP-N-acetylmuramoyl-L-alanyl-D-gamma-glutamyl-meso-2,6-diaminopimelate-D-alanine L,D-carboxypeptidase
   H2O + UDP-N-acetylmuramoyl-L-alanyl-D-gamma-glutamyl-meso-2,6-diaminopimelate-D-alanine <-> D-Alanine + UDP-N-acetylmuramoyl-L-alanyl-D-gamma-glutamyl-meso-2-6-diaminopimelate  (cytosol)
   Genes: DHPHOK_03355

121. D-alanine-poly(phosphoribitol) ligase, EC 6.1.1.13
   45 ATP + 45 D-Alanine + Prenol-45n teichoic acid -> 45 PPi + 45 AMP + 90 H+ + Prenol-45n teichoic acid-alanine substituted  (cytosol)
   Genes: DHPHOK_03820 and DHPHOK_03830

122. murein D,D-carboxypeptidase (murein5px4p) (periplasm), EC 3.4.16.4
   H2O + two disacharide linked murein units, pentapeptide crosslinked tetrapeptide (A2pm->D-ala) (middle of chain) <-> D-Alanine + two disacharide linked murein units, tetrapeptide corsslinked tetrapeptide (A2pm->D-ala) (middle of chain)  (cytosol)
   Genes: DHPHOK_04745

123. murein D,D-endopeptidase (murein4px4p) (periplasm)
   H2O + two disacharide linked murein units, tetrapeptide corsslinked tetrapeptide (A2pm->D-ala) (middle of chain) <-> two linked disacharide tetrapeptide murein units (uncrosslinked, middle of chain)  (cytosol)
   Genes: DHPHOK_04745

124. alpha-N-arabinofuranosidase, EC 3.2.1.55
   2 H2O + Arabinan -> 3 L-Arabinose  (cytosol)
   Genes: DHPHOK_11385

125. 7-methyl-3-oxo-octanoyl-ACP:NADP+ oxidoreductase, EC 1.1.1.0
   NADPH + H+ + 7-methyl-3-oxo-octanoyl-ACP <-> NADP + 7-methyl-3-hydroxy-octanoyl-ACP  (cytosol)
   Genes: DHPHOK_06835